# Metabolic pathways - Aquincola tertiaricarbonis (part 8 of 9)
KEGG pathway ater01100
Organism: Aquincola tertiaricarbonis (Prokaryotes > Bacteria > Betaproteobacteria > Aquincola)
The steps and any description are KEGG's general ones. This genome's genes are matched to them by orthology.

## Further reactions
* (Indol-3-yl)acetamide <=> Indole-3-acetate. (Indol-3-yl)acetamide + H2O <=> Indole-3-acetate + Ammonia (R03096, EC 3.5.1.4, 3.5.1.-). Catalysed by amidase: MW290_00585, MW290_06690, MW290_12575, MW290_17660, MW290_26155; indoleacetamide hydrolase: iaaH (MW290_13720).
* 3-Indoleacetonitrile <=> Indole-3-acetate. 3-Indoleacetonitrile + 2 H2O <=> Indole-3-acetate + Ammonia (R03093, EC 3.5.5.1). Catalysed by nitrilase: MW290_07530, MW290_12770.
* Benzoyl-CoA <=> Benzoate. ATP + Benzoate + CoA <=> AMP + Diphosphate + Benzoyl-CoA (R01422, EC 6.2.1.25). Catalysed by benzoate-CoA ligase: MW290_08080.
* 4-Hydroxybenzoyl-CoA <=> 4-Hydroxybenzoate. 4-Hydroxybenzoyl-CoA + H2O <=> 4-Hydroxybenzoate + CoA (R01301, EC 3.1.2.23). Catalysed by 4-hydroxybenzoyl-CoA thioesterase: MW290_07550.
* Phenylacetyl-CoA <=> Phenylacetic acid. Phenylacetyl-CoA + H2O <=> Phenylacetic acid + CoA (R09840, EC 3.1.2.-). Catalysed by acyl-CoA thioesterase: paaI (MW290_20440).
* 3-Oxoadipyl-CoA <=> 3-Oxoadipate. Succinyl-CoA + 3-Oxoadipate <=> Succinate + 3-Oxoadipyl-CoA (R02990, EC 2.8.3.6). Catalysed by 3-oxoadipate CoA-transferase, alpha subunit: MW290_29680; 3-oxoadipate CoA-transferase, beta subunit: MW290_29690.
* 3,4-Dihydroxyphenylacetaldehyde <=> 3,4-Dihydroxyphenylacetate. 3,4-Dihydroxyphenylacetaldehyde + NAD+ + H2O <=> 3,4-Dihydroxyphenylacetate + NADH + H+ (R03300, EC 1.2.1.39). Catalysed by phenylacetaldehyde dehydrogenase: MW290_24610.
* 3-Hydroxyanthranilate <=> Cinnavalininate. 2 3-Hydroxyanthranilate + 4 Oxygen <=> Cinnavalininate + 2 Superoxide + 2 Hydrogen peroxide + 2 H+ (R02670, EC 1.11.1.21, 1.11.1.6). Catalysed by catalase: MW290_00455, MW290_04625; catalase-peroxidase: katG.
* Nicotinate D-ribonucleotide <=> Nicotinate. Nicotinate D-ribonucleotide + Diphosphate + ADP + Orthophosphate <=> Nicotinate + 5-Phospho-alpha-D-ribose 1-diphosphate + ATP + H2O + H+ (R01724, EC 6.3.4.21). Catalysed by nicotinate phosphoribosyltransferase: pncB (MW290_16220).
* Nicotinate <=> Nicotinamide. Nicotinamide + H2O <=> Nicotinate + Ammonia (R01268, EC 3.5.1.19). Catalysed by nicotinamidase/pyrazinamidase: pncA (MW290_16250).
* Nicotinate D-ribonucleotide <=> Deamino-NAD+. Deamino-NAD+ + H2O <=> AMP + Nicotinate D-ribonucleotide (R03004, EC 3.6.1.22). Catalysed by NAD+ diphosphatase: nudC (MW290_26150).
* Nicotinate D-ribonucleotide <=> Nicotinate D-ribonucleoside. Nicotinate D-ribonucleotide + H2O <=> Nicotinate D-ribonucleoside + Orthophosphate (R03346, EC 3.1.3.5). Catalysed by 5'-nucleotidase: MW290_03015, MW290_16645; 5'/3'-nucleotidase: surE; 5'-nucleotidase / UDP-sugar diphosphatase: MW290_31085.
* NAD+ <=> NADP+. ATP + NAD+ <=> ADP + NADP+ (R00104, EC 2.7.1.23). Catalysed by NAD+ kinase: MW290_16475.
* NAD+ <=> Nicotinamide. NAD+ + Histone N6-acetyl-L-lysine + H2O <=> Nicotinamide + Histone-L-lysine + O-Acetyl-ADP-ribose + H+ (R10633, EC 2.3.1.286). Catalysed by NAD-dependent protein deacetylase/lipoamidase: MW290_21095.
* NAD+ <=> Nicotinamide. NAD+ + Protein N6-acetyl-L-lysine + H2O <=> Nicotinamide + Protein lysine + O-Acetyl-ADP-ribose + H+ (R10634, EC 2.3.1.286). Catalysed by NAD-dependent protein deacetylase/lipoamidase: MW290_21095.
* NAD+ <=> NADP+. NADPH + NAD+ + H+ <=> NADP+ + NADH + H+ (R13176, EC 7.1.1.1). Catalysed by proton-translocating NAD(P)+ transhydrogenase subunit alpha: MW290_04365, MW290_31605, MW290_31610; proton-translocating NAD(P)+ transhydrogenase subunit beta: pntB (MW290_04360), MW290_31600.
* dGDP <=> dGTP. dGTP + Pyruvate <=> dGDP + Phosphoenolpyruvate (R01858, EC 2.7.1.40). Catalysed by pyruvate kinase: pyk.
* dGDP <=> dGMP. ATP + dGMP <=> ADP + dGDP (R02090, EC 2.7.4.8). Catalysed by guanylate kinase: gmk.
* GDP-mannose <=> GDP-D-mannuronate. GDP-mannose + H2O + 2 NAD+ <=> GDP-D-mannuronate + 2 NADH + 2 H+ (R00880, EC 1.1.1.132). Catalysed by GDP-mannose 6-dehydrogenase: MW290_14625.
* L-Alanine <=> D-Alanine (R00401, EC 5.1.1.1). Catalysed by alanine racemase: alr (MW290_09670), alr (MW290_14845).
* Formylmethanofuran <=> Formate. Formylmethanofuran + H2O <=> Formate + Methanofuran (R08060, EC 1.2.7.12). Catalysed by formylmethanofuran dehydrogenase subunit A: MW290_07050; formylmethanofuran dehydrogenase subunit B: MW290_07055; formylmethanofuran dehydrogenase subunit C: MW290_07040.
* Formate <=> CO2. Formate + NAD+ <=> H+ + CO2 + NADH (R00519, EC 1.17.1.9). Catalysed by formate dehydrogenase major subunit: fdhF (MW290_07915), fdnG (MW290_24440); formate dehydrogenase iron-sulfur subunit: MW290_07910, fdxH (MW290_24445); formate dehydrogenase subunit delta: MW290_07920; formate dehydrogenase subunit gamma: MW290_07905, MW290_24450.
* 5,10-Methenyltetrahydromethanopterin <=> 5,10-Methylenetetrahydromethanopterin. 5,10-Methylenetetrahydromethanopterin + NADP+ <=> 5,10-Methenyltetrahydromethanopterin + NADPH (R08059, EC 1.5.1.-). Catalysed by methylene-tetrahydromethanopterin dehydrogenase: MW290_07935.
* 4-Guanidinobutanamide <=> 4-Guanidinobutanoate. 4-Guanidinobutanamide + H2O <=> 4-Guanidinobutanoate + Ammonia (R03180, EC 3.5.1.4). Catalysed by amidase: MW290_00585, MW290_06690, MW290_12575, MW290_17660, MW290_26155.
* 4-Guanidinobutanoate <=> 4-Aminobutanoate. 4-Guanidinobutanoate + H2O <=> 4-Aminobutanoate + Urea (R01990, EC 3.5.3.7). Catalysed by guanidinobutyrase: speB (MW290_19045).
* L-Arginine <=> D-Arginine (R00567, EC 5.1.1.10). Catalysed by amino-acid racemase: MW290_31055.
* 4-Guanidinobutanal <=> 4-Guanidinobutanoate. 4-Guanidinobutanal + NAD+ + H2O <=> 4-Guanidinobutanoate + NADH + H+ (R03177, EC 1.2.1.54). Catalysed by 4-guanidinobutyraldehyde dehydrogenase / NAD-dependent aldehyde dehydrogenase: MW290_01440, MW290_13085.
* D-Arginine <=> 5-Guanidino-2-oxopentanoate. D-Arginine + 2-Oxo acid <=> 5-Guanidino-2-oxopentanoate + D-Amino acid (R02924, EC 2.6.1.21). Catalysed by D-alanine transaminase: MW290_29445.
* Indole <=> L-Tryptophan. L-Serine + Indole <=> L-Tryptophan + H2O (R00674, EC 4.2.1.20). Catalysed by tryptophan synthase alpha chain: trpA; tryptophan synthase beta chain: trpB.
* Pyridoxal phosphate <=> Pyridoxamine phosphate. Pyridoxamine phosphate + H2O + Oxygen <=> Pyridoxal phosphate + Ammonia + Hydrogen peroxide (R00277, EC 1.4.3.5). Catalysed by pyridoxamine 5'-phosphate oxidase: pdxH, MW290_27460.
* D-Gluconic acid <=> D-Glucono-1,5-lactone. D-Glucono-1,5-lactone + H2O <=> D-Gluconic acid (R01519, EC 3.1.1.17). Catalysed by gluconolactonase: MW290_08395, MW290_23715.
* D-Glucono-1,5-lactone <=> beta-D-Glucose. beta-D-Glucose + NAD+ <=> D-Glucono-1,5-lactone + NADH + H+ (R01520, EC 1.1.1.47). Catalysed by glucose 1-dehydrogenase: MW290_09015.
* D-Glucono-1,5-lactone <=> beta-D-Glucose. beta-D-Glucose + NADP+ <=> D-Glucono-1,5-lactone + NADPH + H+ (R01521, EC 1.1.1.47). Catalysed by glucose 1-dehydrogenase: MW290_09015.
* D-Glucono-1,5-lactone <=> D-Glucose. D-Glucose + Ubiquinone <=> D-Glucono-1,5-lactone + Ubiquinol (R06620, EC 1.1.5.2). Catalysed by quinoprotein glucose dehydrogenase: MW290_09055.
* D-Gluconic acid <=> 6-Phospho-D-gluconate. ATP + D-Gluconic acid <=> ADP + 6-Phospho-D-gluconate (R01737, EC 2.7.1.12). Catalysed by gluconokinase: MW290_09720.
* O-Phospho-L-serine <=> L-Cysteine. O-Phospho-L-serine + Hydrogen sulfide <=> L-Cysteine + Orthophosphate (R07274, EC 2.5.1.47). Catalysed by cysteine synthase: cysK.
* Thymine <=> Thymidine. Thymidine + Orthophosphate <=> Thymine + 2-Deoxy-D-ribose 1-phosphate (R01570, EC 2.4.2.4). Catalysed by thymidine phosphorylase: MW290_03925.
* dTTP <=> dTMP. dTTP + H2O <=> dTMP + Diphosphate (R11323, EC 3.6.1.-). Catalysed by nucleoside triphosphate pyrophosphatase: MW290_18245.
* Thymidine <=> dTMP. dTMP + H2O <=> Thymidine + Orthophosphate (R01569, EC 3.1.3.5). Catalysed by 5'-nucleotidase: MW290_03015, MW290_16645; 5'/3'-nucleotidase: surE; 5'-nucleotidase / UDP-sugar diphosphatase: MW290_31085.
* 7,8-Diaminononanoate <=> 8-Amino-7-(carboxyamino)nonanoate. 7,8-Diaminononanoate + CO2 <=> 8-Amino-7-(carboxyamino)nonanoate (R12933, EC 6.3.3.3). Catalysed by dethiobiotin synthetase: bioD.
* Pimeloyl-CoA <=> 6-Carboxyhex-2-enoyl-CoA. Pimeloyl-CoA + NAD+ <=> 6-Carboxyhex-2-enoyl-CoA + NADH + H+ (R05311, EC 1.3.1.62). Catalysed by pimeloyl-CoA dehydrogenase large subunit: MW290_31860; pimeloyl-CoA dehydrogenase small subunit: MW290_31855.
* 3-Hydroxypimeloyl-CoA <=> 3-Oxopimeloyl-CoA. 3-Hydroxypimeloyl-CoA + NAD+ <=> 3-Oxopimeloyl-CoA + NADH + H+ (R05305, EC 1.1.1.35). Catalysed by 3-hydroxyacyl-CoA dehydrogenase: MW290_19855, MW290_29315, MW290_31870.
* 3-Oxopimeloyl-CoA <=> Glutaryl-CoA. 3-Oxopimeloyl-CoA + CoA <=> Glutaryl-CoA + Acetyl-CoA (R05586, EC 2.3.1.16). Catalysed by acetyl-CoA acyltransferase: MW290_19860, MW290_31865, MW290_29310.
* Biotin <=> Biotinyl-5'-AMP. ATP + Biotin <=> Diphosphate + Biotinyl-5'-AMP (R01074, EC 6.3.4.15). Catalysed by BirA family transcriptional regulator, biotin operon repressor / biotin---[acetyl-CoA-carboxylase] ligase: MW290_15780.
* Biotinyl-5'-AMP <=> Holo-[carboxylase]. Biotinyl-5'-AMP + Apo-[carboxylase] <=> AMP + Holo-[carboxylase] (R05145, EC 6.3.4.15). Catalysed by BirA family transcriptional regulator, biotin operon repressor / biotin---[acetyl-CoA-carboxylase] ligase: MW290_15780.
* (S)-Allantoin <=> (R)(-)-Allantoin (R03925, EC 5.1.99.3). Catalysed by allantoin racemase: MW290_00575, MW290_10825, MW290_29160.
* Urea <=> Urea-1-carboxylate. ATP + Urea + HCO3- <=> ADP + Orthophosphate + Urea-1-carboxylate (R00774, EC 6.3.4.6). Catalysed by urea/guanidine carboxylase: uca (MW290_09635).
* Urea-1-carboxylate <=> CO2. Urea-1-carboxylate + H2O <=> 2 CO2 + 2 Ammonia (R00005, EC 3.5.1.54). Catalysed by allophanate hydrolase: atzF (MW290_07195).
* Urea <=> HCO3-. Urea + 2 H2O <=> HCO3- + 2 Ammonia (R13420, EC 3.5.1.5). Catalysed by urease subunit alpha: ureC (MW290_27060); urease subunit beta: MW290_27055; urease subunit gamma: ureA (MW290_27045).
* HCO3- <=> CO2. HCO3- + H+ <=> CO2 + H2O (R10092, EC 4.2.1.1). Catalysed by carbonic anhydrase: can (MW290_16995).
* alpha-Maltose 1-phosphate <=> Amylose. alpha-Maltose 1-phosphate + Amylose(n) <=> Orthophosphate + Amylose(n+2) (R09994, EC 2.4.99.16). Catalysed by starch synthase (maltosyl-transferring): MW290_09145.
* Starch <=> Dextrin. Starch <=> Dextrin + Maltose (R02112, EC 3.2.1.1). Catalysed by alpha-amylase: MW290_12970; maltose alpha-D-glucosyltransferase / alpha-amylase: treS (MW290_09150).
* Maltodextrin <=> Maltose. Maltodextrin + H2O <=> Maltose (R11262, EC 3.2.1.1). Catalysed by alpha-amylase: MW290_12970; maltose alpha-D-glucosyltransferase / alpha-amylase: treS.
* Maltose <=> D-Glucose. Maltose + H2O <=> 2 D-Glucose (R00028, EC 3.2.1.20). Catalysed by alpha-glucosidase: MW290_12995.
* Maltose <=> alpha,alpha-Trehalose (R01557, EC 5.4.99.16). Catalysed by maltose alpha-D-glucosyltransferase / alpha-amylase: treS.
* Maltose <=> D-Glucose. Amylose + n D-Glucose <=> n Maltose (R05196, EC 2.4.1.25). Catalysed by 4-alpha-glucanotransferase: malQ.
* 4a-Hydroxytetrahydrobiopterin <=> Dihydrobiopterin. 4a-Hydroxytetrahydrobiopterin <=> Dihydrobiopterin + H2O (R04734, EC 4.2.1.96). Catalysed by 4a-hydroxytetrahydrobiopterin dehydratase: MW290_07925.
* Tetrahydrobiopterin <=> 7,8-Dihydrobiopterin. Tetrahydrobiopterin + NADP+ <=> 7,8-Dihydrobiopterin + NADPH + H+ (R11765, EC 1.5.1.3). Catalysed by dihydrofolate reductase: MW290_21980.
* O-Acetyl-L-serine <=> S-Sulfo-L-cysteine. O-Acetyl-L-serine + Thiosulfate <=> S-Sulfo-L-cysteine + Acetate (R03132, EC 2.5.1.144). Catalysed by S-sulfo-L-cysteine synthase (O-acetyl-L-serine-dependent): cysM (MW290_17590).
* Naringenin <=> Naringenin 7-O-beta-D-glucoside. Naringenin 7-O-beta-D-glucoside + H2O <=> Naringenin + beta-D-Glucose (R13081, EC 3.2.1.21). Catalysed by beta-glucosidase: MW290_08540, MW290_21610.
* Tyramine <=> 4-Hydroxyphenylacetaldehyde. Tyramine + H2O + Oxygen <=> 4-Hydroxyphenylacetaldehyde + Ammonia + Hydrogen peroxide (R02382, EC 1.4.3.21). Catalysed by primary-amine oxidase: tynA.
* 1-Hydroxy-1,2-dihydrolycopene <=> 3,4-Dihydroanhydrorhodovibrin. 1-Hydroxy-1,2-dihydrolycopene + S-Adenosyl-L-methionine <=> 3,4-Dihydroanhydrorhodovibrin + S-Adenosyl-L-homocysteine (R07527, EC 2.1.1.210). Catalysed by demethylspheroidene O-methyltransferase: MW290_02530.
* 3,4-Dihydroanhydrorhodovibrin <=> 3',4'-Dihydrorhodovibrin. 3,4-Dihydroanhydrorhodovibrin + H2O <=> 3',4'-Dihydrorhodovibrin (R07528, EC 4.2.1.131). Catalysed by carotenoid 1,2-hydratase: MW290_02545.
* 3',4'-Dihydrorhodovibrin <=> 3,4,3',4'-Tetrahydrospirilloxanthin. 3',4'-Dihydrorhodovibrin + S-Adenosyl-L-methionine <=> 3,4,3',4'-Tetrahydrospirilloxanthin + S-Adenosyl-L-homocysteine (R07529, EC 2.1.1.210). Catalysed by demethylspheroidene O-methyltransferase: MW290_02530.
* (S)-3-Sulfolactate <=> 3-Sulfopyruvate. (S)-3-Sulfolactate + NAD+ <=> 3-Sulfopyruvate + NADH + H+ (R05693, EC 1.1.1.310). Catalysed by (S)-sulfolactate dehydrogenase: MW290_18645.
* (2R)-3-Sulfolactate <=> 3-Sulfopyruvate. (2R)-3-Sulfolactate + NADP+ <=> 3-Sulfopyruvate + NADPH + H+ (R07137, EC 1.1.1.338). Catalysed by (2R)-3-sulfolactate dehydrogenase (NADP+): MW290_05755, MW290_18650.
* (2R)-3-Sulfolactate <=> Pyruvate. (2R)-3-Sulfolactate <=> Pyruvate + HSO3- (R07633, EC 4.4.1.24). Catalysed by (2R)-sulfolactate sulfo-lyase subunit alpha: MW290_18635; (2R)-sulfolactate sulfo-lyase subunit beta: MW290_18640.
* 1,3-Diaminopropane <=> 3-Aminopropanal. 1,3-Diaminopropane + Oxygen + H2O <=> 3-Aminopropanal + Ammonia + Hydrogen peroxide (R03139, EC 1.4.3.21). Catalysed by primary-amine oxidase: tynA.
* (S)-4-Hydroxymandelonitrile <=> Dhurrin. Dhurrin + H2O <=> (S)-4-Hydroxymandelonitrile + beta-D-Glucose (R10035, EC 3.2.1.21). Catalysed by beta-glucosidase: MW290_08540, MW290_21610.
* Reduced FMN <=> FMN. Reduced FMN + NADP+ <=> FMN + NADPH + H+ (R05706, EC 1.5.1.38). Catalysed by FMN reductase: msuE.
* Reduced FMN <=> Prenylated FMNH2. Dimethylallyl phosphate + Reduced FMN <=> Prenylated FMNH2 + Orthophosphate (R11225, EC 2.5.1.129). Catalysed by flavin prenyltransferase: MW290_03365, MW290_28220.
* S-(Hydroxymethyl)glutathione <=> S-Formylglutathione. S-(Hydroxymethyl)glutathione + NAD+ <=> S-Formylglutathione + NADH + H+ (R06983, EC 1.1.1.284). Catalysed by S-(hydroxymethyl)glutathione dehydrogenase / alcohol dehydrogenase: MW290_31125.
* S-Formylglutathione <=> Formate. S-Formylglutathione + H2O <=> Formate + Glutathione (R00527, EC 3.1.2.12). Catalysed by S-formylglutathione hydrolase: fghA (MW290_31120).
* 5,6,7,8-Tetrahydromethanopterin + Formaldehyde <=> 5,10-Methylenetetrahydromethanopterin. 5,6,7,8-Tetrahydromethanopterin + Formaldehyde <=> 5,10-Methylenetetrahydromethanopterin + H2O (R08058, EC 4.2.1.147). Catalysed by 5,6,7,8-tetrahydromethanopterin hydro-lyase: fae (MW290_07035), fae (MW290_07960).
* D-Galacturonate <=> D-Galactaro-1,5-lactone. D-Galacturonate + NAD+ <=> D-Galactaro-1,5-lactone + NADH + H+ (R10841, EC 1.1.1.203). Catalysed by uronate dehydrogenase: MW290_17475, MW290_21620.
* Acetone <=> Methyl acetate. Acetone + NADPH + H+ + Oxygen <=> Methyl acetate + NADP+ + H2O (R10704, EC 1.14.13.226). Catalysed by acetone monooxygenase (methyl acetate-forming): MW290_07650.
* Methyl acetate <=> Acetate. Methyl acetate + H2O <=> Acetate + Methanol (R10705, EC 3.1.1.114). Catalysed by methyl acetate hydrolase: MW290_07645.
* Molybdoenzyme molybdenum cofactor <=> Guanylyl molybdenum cofactor. Molybdoenzyme molybdenum cofactor + GTP <=> Guanylyl molybdenum cofactor + Diphosphate (R11581, EC 2.7.7.77). Catalysed by molybdenum cofactor guanylyltransferase: mobA (MW290_24980).
* Molybdoenzyme molybdenum cofactor <=> Cytidylyl molybdenum cofactor. Molybdoenzyme molybdenum cofactor + CTP <=> Cytidylyl molybdenum cofactor + Diphosphate (R11582, EC 2.7.7.76). Catalysed by molybdenum cofactor cytidylyltransferase: MW290_08975.
* Dopamine <=> 3,4-Dihydroxyphenylacetaldehyde. Dopamine + H2O + Oxygen <=> 3,4-Dihydroxyphenylacetaldehyde + Ammonia + Hydrogen peroxide (R04300, EC 1.4.3.21). Catalysed by primary-amine oxidase: tynA.
* 5-Oxoproline <=> L-Glutamate. ATP + 5-Oxoproline + 2 H2O <=> ADP + Orthophosphate + L-Glutamate (R00251, EC 3.5.2.9). Catalysed by 5-oxoprolinase (ATP-hydrolysing): MW290_26000; 5-oxoprolinase (ATP-hydrolysing) subunit A: MW290_25975.
* Propanoate <=> Propanoyl-CoA. ATP + Propanoate + CoA <=> AMP + Diphosphate + Propanoyl-CoA (R00925, EC 6.2.1.1, 6.2.1.17). Catalysed by acetyl-CoA synthetase: MW290_20070, acs; propionyl-CoA synthetase: MW290_24960.
* Propanoate <=> Propanoyl phosphate. ATP + Propanoate <=> ADP + Propanoyl phosphate (R01353, EC 2.7.2.1). Catalysed by acetate kinase: MW290_01250.
* myo-Inositol 4-phosphate <=> myo-Inositol. myo-Inositol 4-phosphate + H2O <=> myo-Inositol + Orthophosphate (R01186, EC 3.1.3.25). Catalysed by myo-inositol-1(or 4)-monophosphatase: MW290_21330, MW290_22460.
* Glycerone <=> Glycerone phosphate. Phosphoenolpyruvate + Glycerone <=> Pyruvate + Glycerone phosphate (R01012, EC 2.7.1.121). Catalysed by phosphoenolpyruvate---glycerone phosphotransferase subunit DhaK: MW290_11025; phosphoenolpyruvate---glycerone phosphotransferase subunit DhaL: MW290_11030.
* Glycerone <=> Glycerol. Glycerol + NAD+ <=> Glycerone + NADH + H+ (R01034, EC 1.1.1.6). Catalysed by glycerol dehydrogenase: MW290_02925.
* 4-Aminobutyraldehyde <=> 4-Aminobutanoate. 4-Aminobutyraldehyde + NADP+ + H2O <=> 4-Aminobutanoate + NADPH + H+ (R01986, EC 1.2.1.3). Catalysed by aldehyde dehydrogenase (NAD+): MW290_21405, MW290_23280.
* 4-Aminobutyraldehyde <=> 4-Aminobutanoate. 4-Aminobutyraldehyde + NAD+ + H2O <=> 4-Aminobutanoate + NADH + H+ (R02549, EC 1.2.1.3, 1.2.1.-). Catalysed by aldehyde dehydrogenase (NAD+): MW290_21405, MW290_23280; 4-guanidinobutyraldehyde dehydrogenase / NAD-dependent aldehyde dehydrogenase: MW290_01440, MW290_13085.
* N-Methylputrescine <=> 1-Methylpyrrolinium. N-Methylputrescine + Oxygen + H+ <=> 1-Methylpyrrolinium + Hydrogen peroxide + Ammonia (R04027, EC 1.4.3.21). Catalysed by primary-amine oxidase: tynA.
* Putrescine <=> 4-Aminobutyraldehyde. Putrescine + Pyruvate <=> 4-Aminobutyraldehyde + L-Alanine (R08714, EC 2.6.1.113). Catalysed by putrescine---pyruvate transaminase: MW290_13120.
* 3,4-Dihydroxymandelaldehyde <=> 3,4-Dihydroxyphenylethyleneglycol. 3,4-Dihydroxyphenylethyleneglycol + NAD+ <=> 3,4-Dihydroxymandelaldehyde + NADH + H+ (R04880, EC 1.1.1.1). Catalysed by S-(hydroxymethyl)glutathione dehydrogenase / alcohol dehydrogenase: MW290_31125.
* Creatinine <=> N-Methylhydantoin. Creatinine + H2O <=> N-Methylhydantoin + Ammonia (R02922, EC 3.5.4.21). Catalysed by cytosine/creatinine deaminase: MW290_15565.
* L-Glutamate 5-semialdehyde <=> L-Glutamate. L-Glutamate 5-semialdehyde + NAD+ + H2O <=> L-Glutamate + NADH + H+ (R00245, EC 1.2.1.88). Catalysed by RHH-type transcriptional regulator, proline utilization regulon repressor / proline dehydrogenase / delta 1-pyrroline-5-carboxylate dehydrogenase: putA.
* Parapyruvate <=> Pyruvate. Parapyruvate <=> 2 Pyruvate (R00008, EC 4.1.3.17). Catalysed by 4-hydroxy-4-methyl-2-oxoglutarate aldolase: MW290_08380, ligK (MW290_13890), MW290_23570.
* UDP-L-arabinose <=> UDP-L-arabinofuranose (R09009, EC 5.4.99.9). Catalysed by UDP-galactopyranose mutase: glf.
* Lactose <=> alpha-D-Glucose + D-Galactose. Lactose + H2O <=> alpha-D-Glucose + D-Galactose (R01678, EC 3.2.1.23). Catalysed by beta-galactosidase: MW290_21605.
* sn-Glycerol 3-phosphate <=> Glycerone phosphate. sn-Glycerol 3-phosphate + NAD+ <=> Glycerone phosphate + NADH + H+ (R00842, EC 1.1.1.94). Catalysed by glycerol-3-phosphate dehydrogenase (NAD(P)+): MW290_27610.
* sn-Glycerol 3-phosphate <=> Glycerone phosphate. sn-Glycerol 3-phosphate + NADP+ <=> Glycerone phosphate + NADPH + H+ (R00844, EC 1.1.1.94). Catalysed by glycerol-3-phosphate dehydrogenase (NAD(P)+): MW290_27610.
* sn-Glycerol 3-phosphate <=> Glycerol. ATP + Glycerol <=> ADP + sn-Glycerol 3-phosphate (R00847, EC 2.7.1.30). Catalysed by glycerol kinase: glpK (MW290_31315).
* sn-Glycerol 3-phosphate <=> Glycerone phosphate. sn-Glycerol 3-phosphate + FAD <=> Glycerone phosphate + FADH2 (R00848, EC 1.1.5.3). Catalysed by glycerol-3-phosphate dehydrogenase: glpD (MW290_31305).
* sn-Glycerol 3-phosphate <=> 1-Acyl-sn-glycerol 3-phosphate. Acyl phosphate + sn-Glycerol 3-phosphate <=> 1-Acyl-sn-glycerol 3-phosphate + Orthophosphate (R12241, EC 2.3.1.275). Catalysed by acyl phosphate:glycerol-3-phosphate acyltransferase: plsY (MW290_20090).
* 1-Organyl-2-lyso-sn-glycero-3-phosphocholine <=> 1-Radyl-2-acyl-sn-glycero-3-phosphocholine. 1-Radyl-2-acyl-sn-glycero-3-phosphocholine + H2O <=> 1-Organyl-2-lyso-sn-glycero-3-phosphocholine + Carboxylate (R07387, EC 3.1.1.4). Catalysed by phospholipase A1/A2: MW290_27105.
* 1,2-Diacyl-sn-glycerol <=> Phosphatidate. ATP + 1,2-Diacyl-sn-glycerol <=> ADP + Phosphatidate (R02240, EC 2.7.1.107). Catalysed by diacylglycerol kinase (ATP): MW290_25805.
* 1,2-Diacyl-sn-glycerol <=> 3-D-Glucosyl-1,2-diacylglycerol. UDP-glucose + 1,2-Diacyl-sn-glycerol <=> UDP + 3-D-Glucosyl-1,2-diacylglycerol (R02689, EC 2.4.1.315). Catalysed by processive 1,2-diacylglycerol beta-glucosyltransferase: MW290_31690.
* 3-D-Glucosyl-1,2-diacylglycerol <=> Diglucosyldiacylglycerol. 3-D-Glucosyl-1,2-diacylglycerol + UDP-glucose <=> Diglucosyldiacylglycerol + UDP (R04377, EC 2.4.1.315). Catalysed by processive 1,2-diacylglycerol beta-glucosyltransferase: MW290_31690.
* 1-Aminocyclopropane-1-carboxylate <=> 2-Oxobutanoate. 1-Aminocyclopropane-1-carboxylate + H2O <=> 2-Oxobutanoate + Ammonia (R00997, EC 3.5.99.7). Catalysed by 1-aminocyclopropane-1-carboxylate deaminase: MW290_21950.
* Ethanolamine <=> Acetaldehyde. Ethanolamine <=> Acetaldehyde + Ammonia (R00749, EC 4.3.1.7). Catalysed by ethanolamine ammonia-lyase large subunit: MW290_31565; ethanolamine ammonia-lyase small subunit: eutC (MW290_31560).
* CDP-diacylglycerol <=> Phosphatidylglycerophosphate. CDP-diacylglycerol + sn-Glycerol 3-phosphate <=> CMP + Phosphatidylglycerophosphate (R01801, EC 2.7.8.5). Catalysed by CDP-diacylglycerol---glycerol-3-phosphate 3-phosphatidyltransferase: pgsA (MW290_01960).
* Phosphatidylglycerophosphate <=> Phosphatidylglycerol. Phosphatidylglycerophosphate + H2O <=> Phosphatidylglycerol + Orthophosphate (R02029, EC 3.1.3.27). Catalysed by phosphatidylglycerophosphatase A: MW290_29820.
* Cardiolipin <=> Phosphatidylglycerol. 2 Phosphatidylglycerol <=> Cardiolipin + Glycerol (R07390, EC 2.7.8.-). Catalysed by cardiolipin synthase A/B: cls (MW290_01845), MW290_03995, MW290_04505, MW290_13715, clsB (MW290_20610), MW290_23055, clsB (MW290_28435).
* Cardiolipin <=> Phosphatidylglycerol. Phosphatidylglycerol + Phosphatidylethanolamine <=> Cardiolipin + Ethanolamine (R11062, EC 2.7.8.-). Catalysed by cardiolipin synthase C: MW290_14345.
* D-Glucose 6-phosphate <=> D-Glucose. ATP + D-Glucose <=> ADP + D-Glucose 6-phosphate (R00299, EC 2.7.1.2). Catalysed by glucokinase: MW290_07140, glk.
* D-Glucose 6-phosphate <=> D-Fructose 6-phosphate (R00771, EC 5.3.1.9). Catalysed by glucose-6-phosphate isomerase: pgi.
* D-Ornithine <=> 5-Amino-2-oxopentanoic acid. D-Ornithine + 2-Oxo acid <=> 5-Amino-2-oxopentanoic acid + D-Amino acid (R02459, EC 2.6.1.21). Catalysed by D-alanine transaminase: MW290_29445.
* Lactosylceramide <=> Glucosylceramide. Lactosylceramide + H2O <=> Glucosylceramide + D-Galactose (R03355, EC 3.2.1.23). Catalysed by beta-galactosidase: MW290_21605.
* Glutathione <=> Cys-Gly. Glutathione + H2O <=> Cys-Gly + L-Glutamate (R00494, EC 3.4.19.13). Catalysed by gamma-glutamyltranspeptidase / glutathione hydrolase: ggt (MW290_00635), MW290_05780, ggt (MW290_10165).
* Cys-Gly <=> Glycine + L-Cysteine. Cys-Gly + H2O <=> L-Cysteine + Glycine (R00899, EC 3.4.11.1, 3.4.11.2). Catalysed by leucyl aminopeptidase: MW290_12205; aminopeptidase N: pepN (MW290_20045).
* Glutathione <=> (5-L-Glutamyl)-L-amino acid. Glutathione + L-Amino acid <=> Cys-Gly + (5-L-Glutamyl)-L-amino acid (R01262, EC 2.3.2.2). Catalysed by gamma-glutamyltranspeptidase / glutathione hydrolase: ggt, MW290_05780.
* Glutathione <=> R-S-Glutathione. RX + Glutathione <=> Halide + R-S-Glutathione (R03522, EC 2.5.1.18). Catalysed by glutathione S-transferase: MW290_02075, MW290_02230, MW290_09265, MW290_10715, MW290_14090, MW290_14935, MW290_15580, MW290_15670, MW290_18785, MW290_21315, MW290_22640.
* R-S-Glutathione <=> R-S-Cysteinylglycine. R-S-Glutathione + H2O <=> R-S-Cysteinylglycine + L-Glutamate (R03916, EC 2.3.2.2). Catalysed by gamma-glutamyltranspeptidase / glutathione hydrolase: ggt, MW290_05780.
* R-S-Cysteinylglycine <=> S-Substituted L-cysteine. R-S-Cysteinylglycine + H2O <=> S-Substituted L-cysteine + Glycine (R04951, EC 3.4.11.1, 3.4.11.2). Catalysed by leucyl aminopeptidase: MW290_12205; aminopeptidase N: pepN.
* Glutathione disulfide <=> Glutathione. 2 Glutathione + NADP+ <=> Glutathione disulfide + NADPH + H+ (R00115, EC 1.8.1.7). Catalysed by glutathione reductase (NADPH): gorA (MW290_19770).
* Glutathione <=> 5-Oxoproline + Cys-Gly. Glutathione <=> Cys-Gly + 5-Oxoproline (R11861, EC 4.3.2.7). Catalysed by glutathione-specific gamma-glutamylcyclotransferase: MW290_08980.
* Glutathione disulfide <=> Glutathione. Hydrogen peroxide + 2 Glutathione <=> Glutathione disulfide + 2 H2O (R00274, EC 1.11.1.9). Catalysed by glutathione peroxidase: MW290_14865, MW290_29730.
* Glutathione disulfide <=> Glutathione. 2 Glutathione + ROOH <=> Glutathione disulfide + H2O + ROH (R12578, EC 1.11.1.27). Catalysed by glutaredoxin/glutathione-dependent peroxiredoxin: MW290_30490.
* Nitroalkane <=> Nitrite. Ethylnitronate + Oxygen + Reduced FMN <=> Acetaldehyde + Nitrite + FMN + H2O (R00025, EC 1.13.12.16). Catalysed by nitronate monooxygenase: MW290_14505, MW290_25225.
* Peptide <=> L-Proline. Peptide + H2O <=> L-Proline + Peptide (R00135, EC 3.4.11.5). Catalysed by proline iminopeptidase: MW290_06990.
* (R)-Malate <=> Pyruvate. (R)-Malate + NAD+ <=> Pyruvate + CO2 + NADH + H+ (R00215, EC 1.1.1.83). Catalysed by tartrate dehydrogenase/decarboxylase / D-malate dehydrogenase: MW290_05330, MW290_19740.
* 4-Carboxy-4-hydroxy-2-oxoadipate <=> Oxaloacetate. 4-Carboxy-4-hydroxy-2-oxoadipate <=> Oxaloacetate + Pyruvate (R00350, EC 4.1.3.17). Catalysed by 4-hydroxy-4-methyl-2-oxoglutarate aldolase: MW290_08380, ligK, MW290_23570.
* 4-Hydroxy-2-oxoglutarate <=> Glyoxylate. 4-Hydroxy-2-oxoglutarate <=> Pyruvate + Glyoxylate (R00470, EC 4.1.3.42). Catalysed by 2-dehydro-3-deoxyphosphogluconate aldolase / (4S)-4-hydroxy-2-oxoglutarate aldolase: eda.
* L-Asparagine <=> L-Aspartate. L-Asparagine + H2O <=> L-Aspartate + Ammonia (R00485, EC 3.5.1.1, 3.5.1.38). Catalysed by L-asparaginase: MW290_19690; glutamin-(asparagin-)ase: MW290_07125; L-asparaginase / beta-aspartyl-peptidase: MW290_13595.
* Formamide <=> Ammonia. Formamide + H2O <=> Formate + Ammonia (R00524, EC 3.5.1.49). Catalysed by formamidase: MW290_14105.
* Nitrile <=> Ammonia. Nitrile + 2 H2O <=> Carboxylate + Ammonia (R00540, EC 3.5.5.1). Catalysed by nitrilase: MW290_07530, MW290_12770.
* L-Asparagine <=> L-Aspartate. ATP + L-Aspartate + L-Glutamine + H2O <=> AMP + Diphosphate + L-Asparagine + L-Glutamate (R00578, EC 6.3.5.4). Catalysed by asparagine synthase (glutamine-hydrolysing): MW290_14620, MW290_14675, asnB (MW290_24970).
* ITP <=> IMP. ITP + H2O <=> IMP + Diphosphate (R00720, EC 3.6.1.66). Catalysed by XTP/dITP diphosphohydrolase: MW290_06205.
* ITP <=> IDP. ATP + IDP <=> ADP + ITP (R00722, EC 2.7.4.6). Catalysed by nucleoside-diphosphate kinase: ndk.
* Ethanol <=> Acetaldehyde. Ethanol + NAD+ <=> Acetaldehyde + NADH + H+ (R00754, EC 1.1.1.1). Catalysed by S-(hydroxymethyl)glutathione dehydrogenase / alcohol dehydrogenase: MW290_31125; alcohol / (R,R)-butanediol / aldehyde dehydrogenase: MW290_09770.
* Mannitol <=> D-Fructose. Mannitol + NAD+ <=> D-Fructose + NADH + H+ (R00868, EC 1.1.1.11). Catalysed by D-arabinitol 4-dehydrogenase: MW290_13640.
* D-Ribose <=> D-Ribose 5-phosphate. ATP + D-Ribose <=> ADP + D-Ribose 5-phosphate (R01051, EC 2.7.1.15). Catalysed by ribokinase: rbsK (MW290_23335).
* ADP-ribose <=> D-Ribose 5-phosphate. ADP-ribose + H2O <=> AMP + D-Ribose 5-phosphate (R01054, EC 3.6.1.13, 3.6.1.-). Catalysed by ADP-ribose diphosphatase: MW290_09930.
* O-Acetyl-L-homoserine <=> L-Homocysteine. O-Acetyl-L-homoserine + Hydrogen sulfide <=> L-Homocysteine + Acetate (R01287, EC 2.5.1.49). Catalysed by O-acetylhomoserine (thiol)-lyase: MW290_10455, MW290_28880, MW290_31385.
* Acyl-[acyl-carrier protein] <=> trans-2,3-Dehydroacyl-[acyl-carrier protein]. Acyl-[acyl-carrier protein] + NADP+ <=> trans-2,3-Dehydroacyl-[acyl-carrier protein] + NADPH + H+ (R01404, EC 1.3.1.10). Catalysed by enoyl-[acyl-carrier protein] reductase I: fabI.
* 5-Methylcytosine <=> Thymine. 5-Methylcytosine + H2O <=> Thymine + Ammonia (R01411, EC 3.5.4.1). Catalysed by cytosine/creatinine deaminase: MW290_15565.
* 1,4-beta-D-Xylan <=> D-Xylose. D-Xylose + 1,4-beta-D-Xylan <=> 1,4-beta-D-Xylan + H2O (R01433, EC 3.2.1.37). Catalysed by xylan 1,4-beta-xylosidase: MW290_21720.
* D-Xylose <=> D-Xylonolactone. D-Xylose + NAD+ <=> D-Xylonolactone + NADH + H+ (R01429, EC 1.1.1.175). Catalysed by D-xylose 1-dehydrogenase: MW290_14180.
* D-Xylonate <=> 2-Dehydro-3-deoxy-D-xylonate. D-Xylonate <=> 2-Dehydro-3-deoxy-D-xylonate + H2O (R02429, EC 4.2.1.82). Catalysed by xylonate dehydratase: MW290_11780.
* Cob(I)alamin <=> Cobamide coenzyme. ATP + Cob(I)alamin <=> Triphosphate + Cobamide coenzyme (R01492, EC 2.5.1.17). Catalysed by cob(I)alamin adenosyltransferase: MW290_31890; cob(I)alamin adenosyltransferase: cobO.
* Deoxycytidine <=> dCMP. dCMP + H2O <=> Deoxycytidine + Orthophosphate (R01664, EC 3.1.3.5). Catalysed by 5'-nucleotidase: MW290_03015, MW290_16645; 5'/3'-nucleotidase: surE; 5'-nucleotidase / UDP-sugar diphosphatase: MW290_31085.
* Pyridoxal <=> Pyridoxamine. Pyridoxamine + H2O + Oxygen <=> Pyridoxal + Ammonia + Hydrogen peroxide (R01710, EC 1.4.3.5). Catalysed by pyridoxamine 5'-phosphate oxidase: pdxH, MW290_27460.
